Degradation of aromatic compounds - Staphylococcus aureus subsp. aureus CN1 (CA-MRSA)
KEGG pathway saun01220
Organism: Staphylococcus aureus subsp. aureus CN1 (CA-MRSA) (Prokaryotes > Bacteria > Bacilli > Staphylococcus)
Projected from a reference pathway through KEGG orthologs, so not all of it need apply to this organism.
Class: Pathway map

Microorganisms are known to be capable of degrading diverse chemical substances including man-made chemicals in the environment that are mostly aromatic compounds. This diagram illustrates combination patterns of reaction modules for biodegradation of aromatic compounds, consisting of three main types of ring dihydroxylation modules, followed by meta- or ortho-cleavage modules, together with an optional preprocessing module for converting methyl group to carboxyl group on the aromatic ring.

## Reactions
* Catechol => 2-Hydroxymuconate semialdehyde. Catechol + Oxygen <=> 2-Hydroxymuconate semialdehyde (R00816, EC 1.13.11.2). Catalysed by catechol 2,3-dioxygenase: SAKOR_01120, SAKOR_02511.
* 2-Hydroxymuconate <=> gamma-Oxalocrotonate (R03966, EC 5.3.2.6). Catalysed by 4-oxalocrotonate tautomerase: SAKOR_01300.
* Acetaldehyde => Acetyl-CoA. Acetaldehyde + CoA + NAD+ <=> Acetyl-CoA + NADH + H+ (R00228, EC 1.2.1.10). Catalysed by acetaldehyde dehydrogenase / alcohol dehydrogenase: SAKOR_00128.
* 4-Methylcatechol => 2-Hydroxy-5-methyl-cis,cis-muconic semialdehyde. 4-Methylcatechol + Oxygen <=> 2-Hydroxy-5-methyl-cis,cis-muconic semialdehyde (R05295, EC 1.13.11.2). Catalysed by catechol 2,3-dioxygenase: SAKOR_01120, SAKOR_02511.
* 2-Hydroxy-5-methyl-cis,cis-muconate <=> 2-Oxo-5-methyl-cis-muconate (R05389, EC 5.3.2.6). Catalysed by 4-oxalocrotonate tautomerase: SAKOR_01300.
* 2,3-Dihydroxytoluene => 2-Hydroxy-6-keto-2,4-heptadienoate. 2,3-Dihydroxytoluene + Oxygen <=> 2-Hydroxy-6-keto-2,4-heptadienoate (R04089, EC 1.13.11.2). Catalysed by catechol 2,3-dioxygenase: SAKOR_01120, SAKOR_02511.
* 3-Vinylcatechol => 2-Hydroxy-6-oxoocta-2,4,7-trienoate. 3-Vinylcatechol + Oxygen <=> 2-Hydroxy-6-oxoocta-2,4,7-trienoate (R05404, EC 1.13.11.2). Catalysed by catechol 2,3-dioxygenase: SAKOR_01120, SAKOR_02511.
* 1-Hydroxymethylnaphthalene => 1-Naphthaldehyde. 1-Hydroxymethylnaphthalene + NAD+ <=> 1-Naphthaldehyde + NADH + H+ (R06917, EC 1.1.1.1). Catalysed by acetaldehyde dehydrogenase / alcohol dehydrogenase: SAKOR_00128; alcohol dehydrogenase, propanol-preferring: SAKOR_00598.
* (2-Naphthyl)methanol => 2-Naphthaldehyde. (2-Naphthyl)methanol + NAD+ <=> 2-Naphthaldehyde + NADH + H+ (R06927, EC 1.1.1.1). Catalysed by acetaldehyde dehydrogenase / alcohol dehydrogenase: SAKOR_00128; alcohol dehydrogenase, propanol-preferring: SAKOR_00598.
